Pathway: Terpenoid backbone biosynthesis - Agathobacter rectalis M104/1
KEGG pathway era00900
Organism: Agathobacter rectalis M104/1 (Prokaryotes > Bacteria > Clostridia > Agathobacter)
The steps and any description are KEGG's general ones. This genome's genes are matched to them by orthology.
Class: Metabolism > Metabolism of terpenoids and polyketides

C5 isoprenoid biosynthesis, non-mevalonate pathway (module M00096, partly present)
Step 1: D-Glyceraldehyde 3-phosphate + Pyruvate <=> 1-Deoxy-D-xylulose 5-phosphate. Pyruvate + D-Glyceraldehyde 3-phosphate <=> 1-Deoxy-D-xylulose 5-phosphate + CO2 (R05636, EC 2.2.1.7). Catalysed by 1-deoxy-D-xylulose-5-phosphate synthase: ERE_31070.
Step 2: 1-Deoxy-D-xylulose 5-phosphate => 2-C-Methyl-D-erythritol 4-phosphate. 2-C-Methyl-D-erythritol 4-phosphate + NADP+ <=> 1-Deoxy-D-xylulose 5-phosphate + NADPH + H+ (R05688, EC 1.1.1.267). Catalysed by 1-deoxy-D-xylulose-5-phosphate reductoisomerase: ERE_27690.
Step 3: 2-C-Methyl-D-erythritol 4-phosphate => 4-(Cytidine 5'-diphospho)-2-C-methyl-D-erythritol. 2-C-Methyl-D-erythritol 4-phosphate + CTP <=> 4-(Cytidine 5'-diphospho)-2-C-methyl-D-erythritol + Diphosphate (R05633, EC 2.7.7.60). Catalysed by 2-C-methyl-D-erythritol 4-phosphate cytidylyltransferase: ERE_22360.
Step 4: 4-(Cytidine 5'-diphospho)-2-C-methyl-D-erythritol => 2-Phospho-4-(cytidine 5'-diphospho)-2-C-methyl-D-erythritol. 4-(Cytidine 5'-diphospho)-2-C-methyl-D-erythritol + ATP <=> 2-Phospho-4-(cytidine 5'-diphospho)-2-C-methyl-D-erythritol + ADP (R05634, EC 2.7.1.148). Catalysed by 4-diphosphocytidyl-2-C-methyl-D-erythritol kinase: ERE_21200.
Step 5: 2-Phospho-4-(cytidine 5'-diphospho)-2-C-methyl-D-erythritol => 2-C-Methyl-D-erythritol 2,4-cyclodiphosphate. 2-Phospho-4-(cytidine 5'-diphospho)-2-C-methyl-D-erythritol <=> 2-C-Methyl-D-erythritol 2,4-cyclodiphosphate + CMP (R05637, EC 4.6.1.12). Catalysed by 2-C-methyl-D-erythritol 2,4-cyclodiphosphate synthase: ERE_16400.
Step 6: 2-C-Methyl-D-erythritol 2,4-cyclodiphosphate => 1-Hydroxy-2-methyl-2-butenyl 4-diphosphate. 2-C-Methyl-D-erythritol 2,4-cyclodiphosphate + 2 Reduced ferredoxin <=> 1-Hydroxy-2-methyl-2-butenyl 4-diphosphate + H2O + 2 Oxidized ferredoxin (R08689, EC 1.17.7.1). Catalysed by (E)-4-hydroxy-3-methylbut-2-enyl-diphosphate synthase: ERE_27670. Alternatively: 1-Hydroxy-2-methyl-2-butenyl 4-diphosphate + H2O + Oxidized flavodoxin <=> 2-C-Methyl-D-erythritol 2,4-cyclodiphosphate + Reduced flavodoxin (R10859, EC 1.17.7.3). Catalysed by (E)-4-hydroxy-3-methylbut-2-enyl-diphosphate synthase: ERE_27670.
Step 7: 1-Hydroxy-2-methyl-2-butenyl 4-diphosphate => Isopentenyl diphosphate. 1-Hydroxy-2-methyl-2-butenyl 4-diphosphate + 2 Reduced ferredoxin + 2 H+ <=> Isopentenyl diphosphate + 2 Oxidized ferredoxin + H2O (R05884, EC 1.17.7.4). Catalysed by 4-hydroxy-3-methylbut-2-en-1-yl diphosphate reductase: ERE_26890.
Step 8: Isopentenyl diphosphate <=> Dimethylallyl diphosphate. Reaction R01123. No gene is listed for this step.

C10-C20 isoprenoid biosynthesis, bacteria (module M00364, partly present)
Step 1: Dimethylallyl diphosphate + Isopentenyl diphosphate => Geranyl diphosphate. Dimethylallyl diphosphate + Isopentenyl diphosphate <=> Diphosphate + Geranyl diphosphate (R01658, EC 2.5.1.1). Catalysed by geranylgeranyl diphosphate synthase, type II: ERE_31060.
Step 2: Geranyl diphosphate + Isopentenyl diphosphate => trans,trans-Farnesyl diphosphate. Geranyl diphosphate + Isopentenyl diphosphate <=> Diphosphate + trans,trans-Farnesyl diphosphate (R02003, EC 2.5.1.10). Catalysed by geranylgeranyl diphosphate synthase, type II: ERE_31060.
Step 3: trans,trans-Farnesyl diphosphate + Isopentenyl diphosphate => Geranylgeranyl diphosphate. trans,trans-Farnesyl diphosphate + Isopentenyl diphosphate <=> Diphosphate + Geranylgeranyl diphosphate (R02061, EC 2.5.1.29). Catalysed by geranylgeranyl diphosphate synthase, type II: ERE_31060.

Further reactions
* Acetyl-CoA <=> Acetoacetyl-CoA. 2 Acetyl-CoA <=> CoA + Acetoacetyl-CoA (R00238, EC 2.3.1.9). Catalysed by acetyl-CoA C-acetyltransferase: ERE_22580.
* 1-Hydroxy-2-methyl-2-butenyl 4-diphosphate => Dimethylallyl diphosphate. Dimethylallyl diphosphate + 2 Oxidized ferredoxin + H2O <=> 1-Hydroxy-2-methyl-2-butenyl 4-diphosphate + 2 Reduced ferredoxin + 2 H+ (R08210, EC 1.17.7.4). Catalysed by 4-hydroxy-3-methylbut-2-en-1-yl diphosphate reductase: ERE_26890.
* trans,trans-Farnesyl diphosphate => di-trans,poly-cis-Undecaprenyl diphosphate. trans,trans-Farnesyl diphosphate + 8 Isopentenyl diphosphate <=> di-trans,poly-cis-Undecaprenyl diphosphate + 8 Diphosphate (R06447, EC 2.5.1.31). Catalysed by undecaprenyl diphosphate synthase: ERE_27710.
